Transport, Extracellular in Homo sapiens (part 1 of 2)
Subsystem of mcadre_results (LewisLabUCSD/iCHO3K), a genome-scale metabolic model of Homo sapiens. It holds 247 reactions and 141 genes.

reaction | equation | compartment | EC | gene rule | PMID
1MNCAMti: N1-Methylnicotinamide transport | 1-Methylnicotinamide [cytosol] + ATP [cytosol] + H2O [cytosol] -> 1-Methylnicotinamide [extracellular space] + ADP [cytosol] + H+ [cytosol] + Phosphate [cytosol] | several | - | - | -
24NPHte: xenobiotic transport | 2,4 dihydroxy nitrophenol [extracellular space] <-> 2,4 dihydroxy nitrophenol [cytosol] | several | - | - | -
2HBt2: 2-hydroxybutyrate cotransport with proton | 2-Hydroxybutyrate [extracellular space] + H+ [extracellular space] <-> 2-Hydroxybutyrate [cytosol] + H+ [cytosol] | several | - | (SLC16A3) or (SLC16A7) or (SLC16A1) | -
2MCITt: 2-methylcitrate transport via diffusion | 2-Methylcitrate [cytosol] <-> 2-Methylcitrate [extracellular space] | several | - | - | -
34DHOXPEGt: 3,4-Dihydroxyphenylethyleneglycol transport (diffusion) | 3,4-Dihydroxyphenylethyleneglycol [cytosol] <-> 3,4-Dihydroxyphenylethyleneglycol [extracellular space] | several | - | - | -
34DHPHEt: 3,4-Dihydroxy-L-phenylalanine transport | 3,4-Dihydroxy-L-phenylalanine [extracellular space] <-> 3,4-Dihydroxy-L-phenylalanine [cytosol] | several | - | SLC16A10 | -
3MLDAt: 3MLDA extracellular transport via diffusion | 3-Methylimidazoleacetic acid [cytosol] <-> 3-Methylimidazoleacetic acid [extracellular space] | several | - | - | -
4NPHSFte: xenobiotic transport | 4-Nitrophenyl sulfate [extracellular space] <-> 4-Nitrophenyl sulfate [cytosol] | several | - | - | -
4NPHte: xenobiotic transport | 4-Nitrophenol [extracellular space] <-> 4-Nitrophenol [cytosol] | several | - | - | -
5MTHFt: 5-Methyltetrahydrofolate transport via receptor binding and protolysis | 5-Methyltetrahydrofolate [extracellular space] <-> 5-Methyltetrahydrofolate [cytosol] | several | - | (FOLR1) or (FOLR1) or (FOLR1) or (FOLR1) or (FOLR3) or (FOLR1) or (2351.1) or (FOLR1) | -
ACACt2: acetoacetate transport via proton symport | Acetoacetate [extracellular space] + H+ [extracellular space] <-> Acetoacetate [cytosol] + H+ [cytosol] | several | - | (SLC16A1) or (SLC16A7) | -
ACETONEt2: acetone transport via proton symport | Acetone [extracellular space] + H+ [extracellular space] <-> Acetone [cytosol] + H+ [cytosol] | several | - | (SLC16A1) or (SLC16A3) or (SLC16A7) | -
ACt2r: acetate reversible transport via proton symport | Acetate [extracellular space] + H+ [extracellular space] <-> Acetate [cytosol] + H+ [cytosol] | several | - | - | -
ADEt: adenine reversible transport, cytosol | Adenine [extracellular space] <-> Adenine [cytosol] | several | - | SLC29A2 | -
ADNt: adenosine facilated transport in cytosol | Adenosine [extracellular space] <-> Adenosine [cytosol] | several | - | (SLC29A2) or (SLC29A1) | -
AKGt4_3: AKG transport via sodium symport | 2-Oxoglutarate [extracellular space] + 3 Sodium [extracellular space] <-> 2-Oxoglutarate [cytosol] + 3 Sodium [cytosol] | several | - | (SLC13A3) or (SLC13A3) | -
ARAB_Lt: L-arabinoase extracellular transport | L-Arabinose [extracellular space] <-> L-Arabinose [cytosol] | several | - | - | -
ARGtiDF: L-arginine transport via diffusion (extracellular to cytosol) | L-Arginine [extracellular space] -> L-Arginine [cytosol] | several | - | (SLC7A1) or (SLC7A2) or (SLC38A4) or (SLC7A3) | -
ASCBt4: L-ascorbate transport via proton symport | L-Ascorbate [extracellular space] + Sodium [extracellular space] <-> L-Ascorbate [cytosol] + Sodium [cytosol] | several | - | (SLC23A2) or (SLC23A1) or (SLC23A2) or (SLC23A1) | -
BILGLCURte: bilirubin monoglucuronide transport MDR | ATP [cytosol] + Bilirubin monoglucuronide [cytosol] + H2O [cytosol] <-> ADP [cytosol] + Bilirubin monoglucuronide [extracellular space] + H+ [cytosol] + Phosphate [cytosol] | several | - | ABCC1 | -
BTNt2: Biotin reversible transport via proton symport | Biotin [extracellular space] + H+ [extracellular space] <-> Biotin [cytosol] + H+ [cytosol] | several | - | SLC16A1 | -
BTNt3i: Biotin transport via sodium symport | ATP [cytosol] + Biotin [extracellular space] + H2O [cytosol] + 2 Sodium [extracellular space] -> ADP [cytosol] + Biotin [cytosol] + H+ [cytosol] + 2 Sodium [cytosol] + Phosphate [cytosol] | several | - | SLC5A6 | -
BUTt2r: Butyrate transport via proton symport, reversible | Butyrate (n-C4:0) [extracellular space] + H+ [extracellular space] <-> Butyrate (n-C4:0) [cytosol] + H+ [cytosol] | several | - | SLC16A1 | -
CAMPt: cAMP transport (ATP-dependent) | ATP [cytosol] + cAMP [cytosol] + H2O [cytosol] -> ADP [cytosol] + cAMP [extracellular space] + H+ [cytosol] + Phosphate [cytosol] | several | - | (ABCC4) or (ABCC5) or (ABCC5) | -
CAROtr: beta-carotene transport via diffusion | beta-Carotene [extracellular space] <-> beta-Carotene [cytosol] | several | - | - | -
CGMPt: cGMP transport (ATP-dependent) | 3',5'-Cyclic GMP [cytosol] + ATP [cytosol] + H2O [cytosol] -> 3',5'-Cyclic GMP [extracellular space] + ADP [cytosol] + H+ [cytosol] + Phosphate [cytosol] | several | - | (ABCC4) or (ABCC5) or (ABCC5) | -
CHOLtu: Choline uniport | Choline [extracellular space] <-> Choline [cytosol] | several | - | (SLC22A2) or (SLC22A5) or (SLC22A2) | -
CHSTEROLt: cholesterol efflux (ATP depedent) | ATP [cytosol] + Cholesterol [cytosol] + H2O [cytosol] -> ADP [cytosol] + Cholesterol [extracellular space] + H+ [cytosol] + Phosphate [cytosol] | several | - | ABCA1 | -
CITt4_2: citrate transport via sodium symport | Citrate [extracellular space] + 2 Sodium [extracellular space] <-> Citrate [cytosol] + 2 Sodium [cytosol] | several | - | SLC13A2 | -
CITt4_4: citrate transport via sodium symport | Citrate [extracellular space] + 4 Sodium [extracellular space] <-> Citrate [cytosol] + 4 Sodium [cytosol] | several | - | SLC13A5 | -
CLPNDt: fatty acid transport via diffusion | clupanodonic acid [extracellular space] <-> clupanodonic acid [cytosol] | several | - | - | -
COt: CO transporter via diffusion | Carbon monoxide [cytosol] <-> Carbon monoxide [extracellular space] | several | - | - | -
CREATt4(2)r: Creatine transport (sodium symport) (2:1) | Creatine [extracellular space] + 2 Sodium [extracellular space] <-> Creatine [cytosol] + 2 Sodium [cytosol] | several | - | (SLC6A8) or (SLC6A10P) | -
CRMPte: crmp hs transport | Ceramide 1-phosphate [cytosol] <-> Ceramide 1-phosphate [extracellular space] | several | - | - | -
CSNt: cytosine transport via facilated diffusion | Cytosine [extracellular space] <-> Cytosine [cytosol] | several | - | SLC29A2 | -
CYANt: Cyanide transport via diffusion (extracellular to cytosol) | Hydrogen cyanide [extracellular space] <-> Hydrogen cyanide [cytosol] | several | - | - | -
CYTDt: cytidine facilated transport in cytosol | Cytidine [extracellular space] <-> Cytidine [cytosol] | several | - | (SLC29A2) or (SLC29A1) | -
DADNt4: deoxyadenosine transport via diffusion | Deoxyadenosine [extracellular space] <-> Deoxyadenosine [cytosol] | several | - | - | -
DCSPTN1t: fatty acid transport via diffusion | docosa-4,7,10,13,16-pentaenoic acid (n-6) [extracellular space] <-> docosa-4,7,10,13,16-pentaenoic acid (n-6) [cytosol] | several | - | - | -
DGCHOLte: bile acid intracellular transport | Chenodeoxyglycocholate [extracellular space] <-> Chenodeoxyglycocholate [cytosol] | several | - | - | -
DHAAt1r: dehydroascorbate transport (uniport) | Dehydroascorbate [extracellular space] <-> Dehydroascorbate [cytosol] | several | - | (SLC2A3) or (SLC2A1) or (SLC2A4) | -
DINt: deoxyinosine transport via diffusion | Deoxyinosine [extracellular space] <-> Deoxyinosine [cytosol] | several | - | - | -
DLNLCGt: fatty acid transport via diffusion | dihomo-gamma-linolenic acid (n-6) [extracellular space] <-> dihomo-gamma-linolenic acid (n-6) [cytosol] | several | - | - | -
DOPASFt: Dopamine 3-0-sulfate transport (diffusion) | Dopamine 3-O-sulfate [cytosol] -> Dopamine 3-O-sulfate [extracellular space] | several | - | - | -
D_3AIBt: D-3-amino-isobutyrate transport | D-3-Amino-isobutanoate [cytosol] -> D-3-Amino-isobutanoate [extracellular space] | several | - | - | -
D_LACt2: D-lactate transport via proton symport | H+ [extracellular space] + D-Lactate [extracellular space] <-> H+ [cytosol] + D-Lactate [cytosol] | several | - | (SLC16A7) or (SLC16A8) or (SLC16A1) or (SLC16A3) | -
EICOSTETt: fatty acid transport via diffusion | eicosatetranoic acid [extracellular space] <-> eicosatetranoic acid [cytosol] | several | - | - | -
ELAIDt: fatty acid transport via diffusion | elaidic acid [extracellular space] <-> elaidic acid [cytosol] | several | - | - | -
ESTRONEGLCt: ABC transporter | ATP [cytosol] + estrone glucuronide [cytosol] + H2O [cytosol] -> ADP [cytosol] + estrone glucuronide [extracellular space] + H+ [cytosol] + Phosphate [cytosol] | several | - | (ABCC3) or (ABCC3) or (ABCC3) | -
ETOHt: ethanol reversible transport | Ethanol [extracellular space] <-> Ethanol [cytosol] | several | - | - | -
FATP2t: fatty acid electroneutral transport | Sodium [cytosol] + octadecenoate (n-C18:1) [cytosol] <-> Sodium [extracellular space] + octadecenoate (n-C18:1) [extracellular space] | several | - | (SLC27A1) or (SLC27A1) | -
FATP3t: fatty acid electroneutral transport | Sodium [cytosol] + octadecanoate (n-C18:0) [cytosol] <-> Sodium [extracellular space] + octadecanoate (n-C18:0) [extracellular space] | several | - | (SLC27A1) or (SLC27A1) | -
FATP4t: fatty acid electroneutral transport | Arachidic acid [cytosol] + Sodium [cytosol] <-> Arachidic acid [extracellular space] + Sodium [extracellular space] | several | - | SLC27A5 | -
FATP6t: fatty acid electroneutral transport | adrenic acid [cytosol] + Sodium [cytosol] <-> adrenic acid [extracellular space] + Sodium [extracellular space] | several | - | (SLC27A5) or (SLC27A2) | -
FATP8t: fatty acid electroneutral transport | lignoceric acid [cytosol] + Sodium [cytosol] <-> lignoceric acid [extracellular space] + Sodium [extracellular space] | several | - | (SLC27A5) or (SLC27A2) | -
FATP9t: fatty acid electroneutral transport | Sodium [cytosol] + nervonic acid [cytosol] <-> Sodium [extracellular space] + nervonic acid [extracellular space] | several | - | (SLC27A5) or (SLC27A2) | -
FRUt1r: D-fructose transport in via uniport | D-Fructose [extracellular space] <-> D-Fructose [cytosol] | several | - | (SLC2A8) or (SLC2A2) or (SLC2A7) or (SLC2A5) or (SLC2A11) | -
GALt1r: galactose transport (uniport) | D-Galactose [extracellular space] <-> D-Galactose [cytosol] | several | - | (SLC2A8) or (SLC2A1) or (SLC2A3) or (SLC2A2) or (SLC2A10) | -
GAMt1r: glucosamine transport (uniport) | D-Glucosamine [extracellular space] <-> D-Glucosamine [cytosol] | several | - | (SLC2A1) or (SLC2A4) or (SLC2A2) | -
GCHOLAt3: ABC bile acid transporter | ATP [cytosol] + glycocholate [cytosol] + H2O [cytosol] -> ADP [cytosol] + glycocholate [extracellular space] + H+ [cytosol] + Phosphate [cytosol] | several | - | (ABCC3) or (ABCB11) or (ABCC3) or (ABCC3) | -
GDCHOLAte: bile acid intracellular transport | glycochenodeoxycholate [extracellular space] <-> glycochenodeoxycholate [cytosol] | several | - | - | -
GLCMter: glucose transport via membrane vesicle | D-Glucose [endoplasmic reticulum] -> D-Glucose [extracellular space] | several | - | - | -
GLCt1r: glucose transport (uniport) | D-Glucose [extracellular space] <-> D-Glucose [cytosol] | several | - | (SLC2A11) or (SLC2A4) or (SLC2A9) or (SLC2A12) or (SLC2A1) or (SLC2A6) or (SLC2A8) or (SLC2A2) or (SLC2A7) or (SLC2A9) or (SLC2A14) or (SLC2A3) or (SLC2A10) | -
GLCt4: glucose transport via sodium symport | D-Glucose [extracellular space] + Sodium [extracellular space] <-> D-Glucose [cytosol] + Sodium [cytosol] | several | - | (SLC5A9) or (SLC5A12) or (SLC5A3) or (SLC5A10) or (SLC5A2) | -
GLYt4: glycine transport via sodium symport | Glycine [extracellular space] + Sodium [extracellular space] -> Glycine [cytosol] + Sodium [cytosol] | several | - | (SLC38A1) or (SLC6A14) or (SLC38A2) or (SLC38A4) | -
GLYt7(211)r: glycine reversible transport via sodium and chloride symport (2:1:1) | Chloride [extracellular space] + Glycine [extracellular space] + 2 Sodium [extracellular space] <-> Chloride [cytosol] + Glycine [cytosol] + 2 Sodium [cytosol] | several | - | (SLC6A9) or (SLC6A9) | -
HCO3_CLt: bicarbonate transport (Cl-/HCO3- exchange) | Chloride [cytosol] + Bicarbonate [extracellular space] <-> Chloride [extracellular space] + Bicarbonate [cytosol] | several | - | (SLC4A2) or (SLC4A9) or (SLC4A1) or (SLC4A3) or (SLC4A3) | -
CLFORtex2: chloride transport via formate countertransport (2:1) | 2 Chloride [extracellular space] + Formate [cytosol] -> 2 Chloride [cytosol] + Formate [extracellular space] | several | - | (SLC26A6) or (SLC26A6) or (SLC26A6) | -
KCC2t: K+-Cl- cotransporter (NH4+) | Chloride [extracellular space] + Ammonium [extracellular space] <-> Chloride [cytosol] + Ammonium [cytosol] | several | - | (SLC12A4) or (SLC12A7) or (SLC12A6) | -
KCCt: K+-Cl- cotransport | Chloride [extracellular space] + potassium [extracellular space] <-> Chloride [cytosol] + potassium [cytosol] | several | - | (SLC12A7) or (SLC12A5) or (SLC12A6) or (SLC12A4) | -
NKCC2t: Na+-K+-Cl- cotransport (NH4+) | 2 Chloride [extracellular space] + Sodium [extracellular space] + Ammonium [extracellular space] <-> 2 Chloride [cytosol] + Sodium [cytosol] + Ammonium [cytosol] | several | - | (SLC12A1) or (SLC12A2) | -
NKCCt: Na+-K+-Cl- cotransport | 2 Chloride [extracellular space] + potassium [extracellular space] + Sodium [extracellular space] <-> 2 Chloride [cytosol] + potassium [cytosol] + Sodium [cytosol] | several | - | (SLC12A1) or (SLC12A2) | -
SO4CLtex2: sulfate transport via chloride countertransport (2:1) | Chloride [cytosol] + 2 Sulfate [extracellular space] -> Chloride [extracellular space] + 2 Sulfate [cytosol] | several | - | (SLC26A6) or (SLC26A6) or (SLC26A6) | -
CLHCO3tex2: chloride transport via bicarbonate countertransport (2:1) | 2 Chloride [extracellular space] + Bicarbonate [cytosol] -> 2 Chloride [cytosol] + Bicarbonate [extracellular space] | several | - | (SLC26A6) or (SLC26A6) or (SLC26A6) | -
2HCO3_NAt: bicarbonate transport (Na/HCO3 1:2 cotransport) | 2 Bicarbonate [extracellular space] + Sodium [extracellular space] <-> 2 Bicarbonate [cytosol] + Sodium [cytosol] | several | - | (SLC4A5) or (SLC4A4) or (SLC4A5) or (SLC4A5) or (SLC4A5) | -
3HCO3_NAt: bicarbonate transport (Na/HCO3 1:3 cotransport) | 3 Bicarbonate [extracellular space] + Sodium [extracellular space] <-> 3 Bicarbonate [cytosol] + Sodium [cytosol] | several | - | (SLC4A5) or (SLC4A4) or (SLC4A5) or (SLC4A5) or (SLC4A5) | -
BILDGLCURt: bilirubin beta-diglucuronide transport via bicarbonate countertransport | Bilirubin beta-diglucuronide [extracellular space] + Bicarbonate [cytosol] <-> Bilirubin beta-diglucuronide [cytosol] + Bicarbonate [extracellular space] | several | - | SLCO1B1 | -
BILDGLCURte: bilirubin beta-diglucuronide transport MDR | ATP [cytosol] + Bilirubin beta-diglucuronide [cytosol] + H2O [cytosol] <-> ADP [cytosol] + Bilirubin beta-diglucuronide [extracellular space] + H+ [cytosol] + Phosphate [cytosol] | several | - | ABCC1 | -
CHOLATEt: cholate transport via bicarbonate countertransport | Cholate [extracellular space] + Bicarbonate [cytosol] <-> Cholate [cytosol] + Bicarbonate [extracellular space] | several | - | (SLCO1A2) or (SLCO1B1) | -
CHOLATEt3: ABC bile acid transporter | ATP [cytosol] + Cholate [cytosol] + H2O [cytosol] -> ADP [cytosol] + Cholate [extracellular space] + H+ [cytosol] + Phosphate [cytosol] | several | - | (ABCC3) or (ABCB11) or (ABCC3) or (ABCC3) | -
ESTRADIOLGLCt: estradiol glucuronide transport via bicarbonate countertransport | estradiol glucuronide [extracellular space] + Bicarbonate [cytosol] <-> estradiol glucuronide [cytosol] + Bicarbonate [extracellular space] | several | - | (SLCO1B3) or (SLCO4A1) or (SLCO1B1) or (SLCO1A2) or (SLCO1C1) | -
ESTRADIOLGLCt2: 17-beta-D-glucuronide transport (ATP-dependent) | ATP [cytosol] + estradiol glucuronide [cytosol] + H2O [cytosol] -> ADP [cytosol] + estradiol glucuronide [extracellular space] + H+ [cytosol] + Phosphate [cytosol] | several | - | ABCC4 | -
ESTRONESt: estrone 3-sulfate transport via bicarbonate countertransport | Estrone 3-sulfate [extracellular space] + Bicarbonate [cytosol] <-> Estrone 3-sulfate [cytosol] + Bicarbonate [extracellular space] | several | - | (SLCO2B1) or (SLCO1B1) or (SLCO1C1) or (SLCO1A2) or (SLCO3A1) or (SLCO4A1) or (SLCO1B3) | -
HCO3_NAt: bicarbonate transport (Na/HCO3 cotransport) | Bicarbonate [extracellular space] + Sodium [extracellular space] <-> Bicarbonate [cytosol] + Sodium [cytosol] | several | - | SLC4A7 | -
CLHCOtex: chloride transport via bicarbonate countertransport | Chloride [extracellular space] + 2 Bicarbonate [cytosol] -> Chloride [cytosol] + 2 Bicarbonate [extracellular space] | several | - | (SLC26A8) or (SLC26A4) or (SLC26A8) or (SLC26A9) or (SLC26A3) or (SLC26A9) or (SLC26A2) or (SLC26A7) or (SLC26A7) | -
PROSTGD2t: prostaglandin transport via bicarbonate countertransport | Bicarbonate [cytosol] + Prostaglandin D2 [extracellular space] <-> Bicarbonate [extracellular space] + Prostaglandin D2 [cytosol] | several | - | SLCO2A1 | -
PROSTGE1t: prostaglandin transport via bicarbonate countertransport | Bicarbonate [cytosol] + Prostaglandin E1 [extracellular space] <-> Bicarbonate [extracellular space] + Prostaglandin E1 [cytosol] | several | - | SLCO2A1 | -
PROSTGE2t: prostaglandin transport via bicarbonate countertransport | Bicarbonate [cytosol] + Prostaglandin E2 [extracellular space] <-> Bicarbonate [extracellular space] + Prostaglandin E2 [cytosol] | several | - | (SLCO4A1) or (SLCO2A1) or (SLCO3A1) or (SLCO1A2) | -
THYOXt: T4 transport via bicarbonate countertransport | Bicarbonate [cytosol] + L-Thyroxine [extracellular space] <-> Bicarbonate [extracellular space] + L-Thyroxine [cytosol] | several | - | (SLCO1C1) or (SLCO1A2) or (SLCO4A1) or (SLCO1B1) | -
THYOXt2: T4 transport via facilitated diffusion | L-Thyroxine [extracellular space] <-> L-Thyroxine [cytosol] | several | - | SLC16A2 | -
PROSTGE2t3: prostaglandine E2 transport (ATP-dependent) | ATP [cytosol] + H2O [cytosol] + Prostaglandin E2 [cytosol] -> ADP [cytosol] + H+ [cytosol] + Phosphate [cytosol] + Prostaglandin E2 [extracellular space] | several | - | ABCC4 | -
PROSTGE1t3: prostaglandine E1 transport (ATP-dependent) | ATP [cytosol] + H2O [cytosol] + Prostaglandin E1 [cytosol] -> ADP [cytosol] + H+ [cytosol] + Phosphate [cytosol] + Prostaglandin E1 [extracellular space] | several | - | ABCC4 | -
OXAHCOtex: oxalate transport via bicarbonate countertransport | 2 Bicarbonate [cytosol] + Oxalate [extracellular space] -> 2 Bicarbonate [extracellular space] + Oxalate [cytosol] | several | - | (SLC26A2) or (SLC26A1) or (SLC26A1) or (SLC26A1) or (SLC26A3) | -
CLOXAtex2: chloride transport via oxalate countertransport (2:1) | 2 Chloride [extracellular space] + Oxalate [cytosol] -> 2 Chloride [cytosol] + Oxalate [extracellular space] | several | - | (SLC26A6) or (SLC26A6) or (SLC26A6) | -
SO4OXAtex2: sulfate transport via oxalate countertransport (2:1) | Oxalate [cytosol] + 2 Sulfate [extracellular space] -> Oxalate [extracellular space] + 2 Sulfate [cytosol] | several | - | (SLC26A6) or (SLC26A6) or (SLC26A6) | -
SO4t4_3: sulfate transport via sodium symport | 3 Sodium [extracellular space] + Sulfate [extracellular space] <-> 3 Sodium [cytosol] + Sulfate [cytosol] | several | - | SLC13A1 | -
SO4HCOtex: sulfate transport via bicarbonate countertransport | 2 Bicarbonate [cytosol] + Sulfate [extracellular space] -> 2 Bicarbonate [extracellular space] + Sulfate [cytosol] | several | - | (SLC26A7) or (SLC26A9) or (SLC26A2) or (SLC26A7) or (SLC26A8) or (SLC26A11) or (SLC26A1) or (SLC26A8) or (SLC26A1) or (SLC26A1) or (SLC26A9) or (SLC26A3) | -
CLOHtex2: chloride transport via hydroxide countertransport (2:1) | 2 Chloride [extracellular space] + hydroxide ion [cytosol] -> 2 Chloride [cytosol] + hydroxide ion [extracellular space] | several | - | (SLC26A6) or (SLC26A6) or (SLC26A6) | -
5FTHFt2: 5-formyltetrahydrofolate transport via anion exchange | 5-Formyltetrahydrofolate [extracellular space] + hydroxide ion [cytosol] <-> 5-Formyltetrahydrofolate [cytosol] + hydroxide ion [extracellular space] | several | - | (SLC19A1) or (SLC19A1) | -
FOLt2: folate transport via anion exchange | Folate [extracellular space] + hydroxide ion [cytosol] <-> Folate [cytosol] + hydroxide ion [extracellular space] | several | - | (SLC19A1) or (SLC19A1) | -
THFt2: tetrahydrofolate transport via anion exchange | hydroxide ion [cytosol] + 5,6,7,8-Tetrahydrofolate [extracellular space] <-> hydroxide ion [extracellular space] + 5,6,7,8-Tetrahydrofolate [cytosol] | several | - | (SLC19A1) or (SLC19A1) | -
THMTPt: Thiamine triphosphate transport in via anion antiport | 3 hydroxide ion [extracellular space] + Thiamin triphosphate [cytosol] -> 3 hydroxide ion [cytosol] + Thiamin triphosphate [extracellular space] | several | - | (SLC19A1) or (SLC19A1) | -
ASPt6: L-aspartate transport via Na, H symport and K antiport | L-Aspartate [extracellular space] + H+ [extracellular space] + potassium [cytosol] + 3 Sodium [extracellular space] -> L-Aspartate [cytosol] + H+ [cytosol] + potassium [extracellular space] + 3 Sodium [cytosol] | several | - | (SLC1A6) or (SLC1A1) or (SLC1A3) or (SLC1A2) or (SLC1A7) | -
NCKt: Na+/Ca2+-K+ exchange | Calcium [extracellular space] + potassium [extracellular space] + 4 Sodium [cytosol] <-> Calcium [cytosol] + potassium [cytosol] + 4 Sodium [extracellular space] | several | - | (SLC24A4) or (SLC24A3) or (SLC24A1) or (SLC24A4) or (SLC24A2) or (SLC24A4) | -
CAATPS: Ca ATPase | ATP [cytosol] + 2 Calcium [cytosol] + H2O [cytosol] -> ADP [cytosol] + 2 Calcium [extracellular space] + H+ [extracellular space] + Phosphate [cytosol] | several | - | (ATP2B3) or (ATP2B2) or (ATP2B1) or (ATP2B4) | -
NCNt: Na+/Ca2+-NH4+ exchange | Calcium [extracellular space] + 4 Sodium [cytosol] + Ammonium [extracellular space] <-> Calcium [cytosol] + 4 Sodium [extracellular space] + Ammonium [cytosol] | several | - | (SLC24A1) or (SLC24A2) | -
GLUt6: Glutamate transport via Na, H symport and K antiport | L-Glutamate [extracellular space] + H+ [extracellular space] + potassium [cytosol] + 3 Sodium [extracellular space] -> L-Glutamate [cytosol] + H+ [cytosol] + potassium [extracellular space] + 3 Sodium [cytosol] | several | - | (SLC1A6) or (SLC1A1) or (SLC1A3) or (SLC1A2) or (SLC1A7) | -
NaKt: Na+/K+ exchanging ATPase | ATP [cytosol] + H2O [cytosol] + 2 potassium [extracellular space] + 3 Sodium [cytosol] -> ADP [cytosol] + H+ [cytosol] + 2 potassium [cytosol] + 3 Sodium [extracellular space] + Phosphate [cytosol] | several | 3.6.3.9 | (ATP1B1 and ATP1A3) or (ATP1A2 and ATP1B4) or (ATP1A1 and ATP1B3) or (ATP1B1 and ATP1A4) or (ATP1B2 and ATP1A3) or (ATP1B2 and ATP1A1) or (ATP1B2 and ATP1A2) or (ATP1B1 and ATP1A1) or (ATP1B4 and ATP1A1) or (ATP1B4 and ATP1A4) or (ATP1B1 and ATP1A2) | -
SRTNt6(2)r: Seratonin reversible transport in via sodium symport/potassium antiport (1:2) | 2 potassium [cytosol] + 2 Sodium [extracellular space] + Serotonin [extracellular space] <-> 2 potassium [extracellular space] + 2 Sodium [cytosol] + Serotonin [cytosol] | several | - | SLC6A4 | -
GSNt: guanosine facilated transport in cytosol | Guanosine [extracellular space] <-> Guanosine [cytosol] | several | - | (SLC29A2) or (SLC29A1) | -
GUAt: Guanine transport | Guanine [extracellular space] <-> Guanine [cytosol] | several | - | SLC29A2 | -
H2O2t: hydrogen peroxide transport via diffusion | Hydrogen peroxide [extracellular space] <-> Hydrogen peroxide [cytosol] | several | - | - | -
HDCEAtr: fatty acid transport via diffusion | Hexadecenoate (n-C16:1) [extracellular space] <-> Hexadecenoate (n-C16:1) [cytosol] | several | - | - | -
HESTRATRIOLte: hydroxylated estrogen derivative transport | 4,17 dihydroxy estradiol [cytosol] <-> 4,17 dihydroxy estradiol [extracellular space] | several | - | - | -
HEXCt: fatty acid transport via diffusion | hexacosanoate (n-C26:0) [extracellular space] <-> hexacosanoate (n-C26:0) [cytosol] | several | - | - | -
HISt4: L-histidine transport in via sodium symport | L-Histidine [extracellular space] + Sodium [extracellular space] -> L-Histidine [cytosol] + Sodium [cytosol] | several | - | (SLC6A14) or (SLC38A2) | -
HIStiDF: L-histidine transport via diffusion (extracellular to cytosol) | L-Histidine [extracellular space] -> L-Histidine [cytosol] | several | - | SLC38A4 | -
HPACtr: hydroxyphenylacetate transport via diffusion | 4-Hydroxyphenylacetate [cytosol] <-> 4-Hydroxyphenylacetate [extracellular space] | several | - | - | -
HPDCAt: fatty acid transport via diffusion | heptadecanoate [extracellular space] <-> heptadecanoate [cytosol] | several | - | - | -
HTAXOLte: xenobiotic transport | hydroxylated taxol [extracellular space] <-> hydroxylated taxol [cytosol] | several | - | - | -
HYXNt: Hypoxanthine transport | Hypoxanthine [extracellular space] <-> Hypoxanthine [cytosol] | several | - | SLC29A2 | -
ILEtec: L-isoleucine transport via diffusion (extracellular to cytosol) | L-Isoleucine [extracellular space] <-> L-Isoleucine [cytosol] | several | - | (SLC43A1) or (SLC43A2) | -